One subsystem of filtered-Reactions.tbl (DriesClose/Validation-PaRMMoSaHN), a genome-scale metabolic model of an organism or community that the file does not name: 4 reactions and 1 gene.

- H2O + NAD + Ferulaldehyde → 2 H+ + NADH + Ferulate in the cytosol. Coniferyl aldehyde:NAD oxidoreductase (EC 1.2.1.68), encoded by EGBHEG_12345.
- H2O + NADP + Ferulaldehyde → 2 H+ + NADPH + Ferulate in the cytosol. Coniferyl aldehyde:NADP oxidoreductase (EC 1.2.1.68), encoded by EGBHEG_12345.
- H2O + NAD + Sinapaldehyde → 2 H+ + NADH + Sinapate in the cytosol. sinapoyl aldehyde:NAD oxidoreductase (EC 1.2.1.68), encoded by EGBHEG_12345.
- H2O + NADP + Sinapaldehyde ⇌ 2 H+ + NADPH + Sinapate in the cytosol. sinapoyl aldehyde:NADP oxidoreductase (EC 1.2.1.68), encoded by EGBHEG_12345.

Subsystem: ferulate and sinapate biosynthesis